One subsystem of 39778.0 (lanl/friendlyNets), a genome-scale metabolic model of Veillonella dispar: 13 reactions and 15 genes.
The model file names no subsystems; reactions are grouped by the subsystem or pathway that their identifiers have in BiGG, VMH, KEGG or MetaCyc, so a group may be only a fragment of its pathway.

1. ATP:L-aspartate 4-phosphotransferase, EC 2.7.2.4
   ATP + L-Aspartate ⇌ 4-Phospho-L-aspartate + ADP  (cytosol)
   Genes: VEG93335.1

2. L-Aspartate-4-semialdehyde:NADP+ oxidoreductase (phosphorylating), EC 1.2.1.11
   NADPH + H+ + 4-Phospho-L-aspartate → NADP + Phosphate + L-Aspartate4-semialdehyde  (cytosol)
   Genes: VEG93581.1

3. L-Homoserine:NAD+ oxidoreductase, EC 1.1.1.3
   L-Homoserine + NAD ⇌ NADH + H+ + L-Aspartate4-semialdehyde  (cytosol)
   Genes: VEG93611.1

4. L-Homoserine:NADP+ oxidoreductase, EC 1.1.1.3
   NADP + L-Homoserine ⇌ NADPH + H+ + L-Aspartate4-semialdehyde  (cytosol)
   Genes: VEG93611.1

5. ATP:(R)-glycerate 3-phosphotransferase, EC 2.7.1.31
   Glycerate + ATP → 3-Phosphoglycerate + ADP + H+  (cytosol)
   Genes: VEG92619.1

6. 3-Phospho-D-glycerate:NAD+ 2-oxidoreductase, EC 1.1.1.95
   NAD + 3-Phosphoglycerate ⇌ 3-Phosphonooxypyruvate + NADH + H+  (cytosol)
   Genes: VEG93173.1 or VEG92837.1

7. 5,10-Methylenetetrahydrofolate:glycine hydroxymethyltransferase, EC 2.1.2.1
   H2O + Glycine + 5-10-Methylenetetrahydrofolate ⇌ Tetrahydrofolate + L-Serine  (cytosol)
   Genes: VEG93370.1

8. L-serine ammonia-lyase, EC 4.2.1.13, 4.3.1.17, 4.3.1.19
   L-Serine → Pyruvate + NH3  (cytosol)
   Genes: (VEG94177.1 and VEG94176.1) or VEG94091.1

9. L-serine hydro-lyase [adding 1-C-(indol-3-yl)glycerol 3-phosphate; L-tryptophan and glyceraldehyde-3-phosphate-forming], EC 4.2.1.20
   L-Serine + Indoleglycerol phosphate → H2O + L-Tryptophan + Glyceraldehyde3-phosphate  (cytosol)
   Genes: VEG92762.1 and VEG92763.1

10. ATP:L-homoserine O-phosphotransferase, EC 2.7.1.39
   ATP + L-Homoserine → O-Phospho-L-homoserine + ADP + H+  (cytosol)
   Genes: VEG93610.1

11. O-phospho-L-homoserine phosphate-lyase (adding water;L-threonine-forming), EC 4.2.3.1, 4.2.99.2
   H2O + O-Phospho-L-homoserine → Phosphate + L-Threonine  (cytosol)
   Genes: VEG93170.1

12. L-threonine ammonia-lyase (2-oxobutanoate-forming), EC 4.3.1.19
   L-Threonine → 2-Oxobutyrate + NH3  (cytosol)
   Genes: VEG94091.1

13. choline dehydrogenase, EC 1.1.1.1
   Choline + NAD ⇌ Betaine aldehyde + NADH + H+  (cytosol)
   Genes: VEG94336.1

Subsystem: Glycine, serine and threonine metabolism